Cysteine and methionine metabolism in Firmicutes bacterium CAG:552 (metagenomic species pangenome msp_1102)
Subsystem of Gut microbiome atlas model msp_1102, a genome-scale metabolic model of Firmicutes bacterium CAG:552 (metagenomic species pangenome msp_1102). It holds 28 reactions.
The model file names no subsystems; reactions are grouped by the subsystem or pathway that their identifiers have in BiGG, VMH, KEGG or MetaCyc, so a group may be only a fragment of its pathway.

1. L-Serine hydro-lyase (deaminating) (rxn00426), EC 4.3.1.17
   L-Serine <-> H2O + Dehydroalanine  (cytosol)

2. L-Cysteine L-homocysteine-lyase (deaminating) (rxn00566), EC 4.1.99.1, 4.4.1.1, 4.4.1.8
   H2O + L-Cysteine -> NH3 + Pyruvate + H2S  (cytosol)

3. L-Cystine Lysteine-lyase (deaminating) (rxn01735), EC 4.4.1.1, 4.4.1.8
   H2O + L-Cystine <-> NH3 + Pyruvate + Thiocysteine  (cytosol)

4. O-Succinyl-L-homoserine succinate-lyase (adding cysteine) (rxn05957), EC 2.5.1.48, 4.2.99.9, 2.5.1.-
   H2S + O-Succinyl-L-homoserine -> Succinate + H+ + Homocysteine  (cytosol)

5. 5-Methyltetrahydrofolate:L-homocysteine S-methyltransferase (rxn00693), EC 2.1.1.13, 2.1.1.14
   5-Methyltetrahydrofolate + Homocysteine -> L-Methionine + Tetrahydrofolate  (cytosol)

6. ATP:L-methione S-adenosyltransferase (rxn00126), EC 2.5.1.6
   H2O + ATP + L-Methionine <-> Phosphate + PPi + S-Adenosyl-L-methionine  (cytosol)

7. S-Adenosyl-L-methionine carboxy-lyase (rxn00127), EC 4.1.1.50
   S-Adenosyl-L-methionine + H+ -> CO2 + S-Adenosylmethioninamine  (cytosol)

8. S-Adenosylmethioninamine:putrescine 3-aminopropyltransferase (rxn01406), EC 2.5.1.16
   Putrescine + S-Adenosylmethioninamine -> H+ + 5-Methylthioadenosine + Spermidine  (cytosol)

9. Methylthioadenosine methylthioribohydrolase (rxn01021), EC 3.2.2.16, 3.2.2.9
   H2O + 5-Methylthioadenosine <-> Adenine + 5-Methylthio-D-ribose  (cytosol)

10. S-Adenosyl-L-homocysteine homocysteinylribohydrolase (rxn00143), EC 3.2.2.9
   H2O + S-Adenosyl-homocysteine <-> Adenine + S-Ribosylhomocysteine  (cytosol)

11. 5'-Methylthioadenosine:orthophosphate (rxn01022), EC 2.4.2.28
   Phosphate + H+ + 5-Methylthioadenosine <-> Adenine + methylthioribose-1-phosphate  (cytosol)

12. 5-Methylthio-5-deoxy-D-ribose-1-phosphate ketol-isomerase (rxn03057), EC 5.3.1.23
   methylthioribose-1-phosphate <-> methylthioribulose-1-phosphate  (cytosol)

13. S-Methyl-5-thio-D-ribulose-1-phosphate hydro-lyase (rxn05104), EC 4.2.1.109
   methylthioribulose-1-phosphate -> H2O + 2,3-diketo5-methylthio-1-phosphopentane  (cytosol)

14. 2,3-diketo-5-methylthiopentyl-1-phosphate enolase (rxn05105), EC 3.1.3.77
   2,3-diketo5-methylthio-1-phosphopentane <-> H+ + 2-Hydroxy-3-keto-5-methylthiopentenyl-1-phosphate  (cytosol)

15. 2-hydroxy-3-keto-5-methylthiopentenyl-1-phosphate phophatase (rxn05106), EC 3.1.3.77
   H2O + 2-Hydroxy-3-keto-5-methylthiopentenyl-1-phosphate -> Phosphate + H+ + 1,2-dihydroxy-3-keto-5-methylthiopentene  (cytosol)

16. 1,2-dihydroxy-5-(methylthio)pent-1-en-3-one:oxygen oxidoreductase (rxn05092), EC 1.13.11.54
   O2 + 1,2-dihydroxy-3-keto-5-methylthiopentene -> Formate + H+ + 4-methylthio 2-oxobutyrate  (cytosol)

17. 2-keto-4-methylthiobutyrate transamination (rxn05108), EC 2.6.1.5, 2.6.1.57
   L-Glutamate + 4-methylthio 2-oxobutyrate <-> 2-Oxoglutarate + L-Methionine  (cytosol)

18. L-Cysteine:2-oxoglutarate aminotransferase (rxn00647), EC 2.6.1.3, 2.6.1.1
   2-Oxoglutarate + L-Cysteine <-> L-Glutamate + Mercaptopyruvate  (cytosol)

19. L-Cysteate:2-oxoglutarate aminotransferase (rxn01757), EC 2.6.1.1
   2-Oxoglutarate + L-Cysteate <-> L-Glutamate + 3-Sulfopyruvate  (cytosol)

20. 3-Sulfino-L-alanine:2-oxoglutarate aminotransferase (rxn01906), EC 2.6.1.1
   L-Glutamate + 3-Sulfinopyruvate -> 2-Oxoglutarate + 3-Sulfinoalanine  (cytosol)

21. (R)-2-hydroxyacid:NAD+ oxidoreductase (rxn04934), EC 1.1.1.272
   NADH + H+ + 3-Sulfopyruvate -> NAD + (2R)-3-Sulfolactate  (cytosol)

22. L-Methionine methanethiol-lyase (deaminating) (rxn00456), EC 4.4.1.11
   H2O + L-Methionine <-> NH3 + 2-Oxobutyrate + MTTL  (cytosol)

23. S-Adenosylmethioninamine:putrescine 3-aminopropyltransferase (rxn02061), EC 2.5.1.16, 2.5.1.22
   Spermidine + S-Adenosylmethioninamine -> H+ + 5-Methylthioadenosine + Spermine  (cytosol)

24. S-Adenosyl-L-methionine:DNA (cytosine-5-)-methyltransferase (rxn06799), EC 2.1.1.37
   S-Adenosyl-L-methionine + DNA cytosine -> S-Adenosyl-homocysteine + H+ + DNA 5-methylcytosine  (cytosol)

25. L-Cysteine:oxygen oxidoreductase (rxn00645), EC 1.13.11.20
   O2 + L-Cysteine -> H+ + 3-Sulfinoalanine  (cytosol)

26. O-Succinyl-L-homoserine succinate-lyase (adding cysteine) (rxn00740), EC 2.5.1.48, 4.2.99.9
   H2O + O-Succinyl-L-homoserine -> NH3 + Succinate + H+ + 2-Oxobutyrate  (cytosol)

27. O-Acetyl-L-homoserine succinate-lyase (adding cysteine) (rxn02302), EC 2.5.1.49, 4.2.99.9
   L-Cysteine + O-Acetyl-L-homoserine <-> Acetate + Cystathionine  (cytosol)

28. L-cysteate bisulfite-lyase (deaminating) (rxn07450), EC 4.4.1.25
   H2O + L-Cysteate -> NH3 + Pyruvate + Sulfite  (cytosol)